One subsystem of 1386968.3 (emmamglass/PATHGENN), a genome-scale metabolic model of Francisella tularensis subsp. novicida PA10-7858: 17 reactions and 20 genes.
The model file names no subsystems; reactions are grouped by the subsystem or pathway that their identifiers have in BiGG, VMH, KEGG or MetaCyc, so a group may be only a fragment of its pathway.
Gene identifiers with a prefix, such as lagg:B0E33_10030, appear to be sequence matches in KEGG and can belong to other species.

reaction | equation | compartment | EC | gene rule | PMID
4-Guanidinobutanamide amidohydrolase | 4-Guanidinobutanamide + H2O → 4-Guanidinobutanoate + NH3 | cytosol | 3.5.1.4 | lagg:B0E33_10030 or vei:Veis_0353 | -
Urea-1-carboxylate amidohydrolase | Allophanate + H2O + 3 H+ → 2 CO2 + 2 NH3 | cytosol | 3.5.1.54 | rru:Rru_A1505 or ndp:E2C04_14660 or acb:A1S_1269 | -
L-Ornithine Ammonia-Lyase (Cyclizing; L-Proline-Forming) | Ornithine → L-Proline + NH3 | cytosol | 4.3.1.12 | ftn:FTN_1444 or car:cauri_1343 or lib:E4T55_13080 | -
1-pyrroline-5-carboxylate reductase | NADP + L-Proline ⇌ 1-Pyrroline-5-carboxylate + NADPH + 2 H+ | cytosol | 1.5.1.2 | ftn:FTN_1467 | -
1-pyrroline-5-carboxylate reductase | NAD + L-Proline ⇌ NADH + 2 H+ + 1-Pyrroline-5-carboxylate | cytosol | 1.5.1.2 | ftn:FTN_1467 | -
rxn05124 | gamma-L-Glutamylputrescine + H2O + O2 → gamma-glutamyl-gamma-butyraldehyde + NH3 + H2O2 | cytosol | 1.4.3.-, 1.4.3.M3 | bac:BamMC406_5161 | -
L-erythro-4-Hydroxyglutamate:2-oxoglutarate aminotransferase | (2S,4R)-2-amino-4-hydroxypentanedioate + 2-Oxoglutarate ⇌ (2R)-2-hydroxy-4-oxopentanedioate + L-Glutamate | cytosol | 2.6.1.1, 2.6.1.23 | ftn:FTN_0410 or ftn:FTN_1725 or ftn:FTN_1146 | -
Amino-Acid N-Acetyltransferase | Acetyl-CoA + L-Glutamate → N-Acetyl-L-glutamate + CoA + H+ | cytosol | 2.3.1.1 | grc:GI584_01960 or cthi:THC_0322 | -
L-Glutamate 5-semialdehyde:NAD+ oxidoreductase | L-Glutamate5-semialdehyde + H2O + NAD ⇌ NADH + L-Glutamate + 2 H+ | cytosol | 1.2.1.88, 1.5.1.12 | ftd:AS84_1382 | -
L-Ornithine:2-oxo-acid aminotransferase | 2-Oxoglutarate + Ornithine ⇌ L-Glutamate + L-Glutamate5-semialdehyde | cytosol | 2.6.1.13 | gbr:Gbro_1644 | -
HPROa | trans-4-Hydroxy-L-proline + NAD ⇌ 3-Hydroxy-L-1-pyrroline-5-carboxylate + NADH + 2 H+ | cytosol | 1.5.1.2 | ftn:FTN_1467 | -
L-hydroxyproline dehydrogenase (NADP) | NADP + trans-4-Hydroxy-L-proline ⇌ NADPH + 2 H+ + 3-Hydroxy-L-1-pyrroline-5-carboxylate | cytosol | 1.5.1.2 | ftn:FTN_1467 | -
N4-Acetylaminobutanal:NAD+ oxidoreductase | N4-Acetylaminobutanal + H2O + NAD ⇌ 4-Acetamidobutanoate + NADH + 2 H+ | cytosol | 1.2.1.3 | sld:T261_0279 or ftn:FTN_0963 | -
4-Aminobutyraldehyde:NAD+ oxidoreductase | 4-Aminobutanal + H2O + NADP ⇌ GABA + NADPH + 2 H+ | cytosol | 1.2.1.3 | sld:T261_0279 or ftn:FTN_0963 | -
1-pyrroline dehydrogenase | H2O + NAD + 4-Aminobutanal ⇌ NADH + 2 H+ + GABA | cytosol | 1.2.1.-, 1.2.1.19, 1.2.1.3 | sld:T261_0279 or ftn:FTN_0963 | -
Ornithine Decarboxylase | Ornithine + H+ → Putrescine + CO2 | cytosol | 4.1.1.17 | nsh:GXM_10276 | -
L-erythro-4-Hydroxyglutamate:NAD+ oxidoreductase | 4-Hydroxy-L-glutamate + NADH + 2 H+ ⇌ L-4-Hydroxyglutamatesemialdehyde + H2O + NAD | cytosol | 1.5.1.12, 1.5.99.8 | ftd:AS84_1382 | -

Genes: lagg:B0E33_10030, vei:Veis_0353, rru:Rru_A1505, ndp:E2C04_14660, acb:A1S_1269, ftn:FTN_1444, car:cauri_1343, lib:E4T55_13080, bac:BamMC406_5161, ftn:FTN_0410, ftn:FTN_1725, ftn:FTN_1146, ftn:FTN_1467, sld:T261_0279, ftn:FTN_0963, grc:GI584_01960, cthi:THC_0322, nsh:GXM_10276, ftd:AS84_1382, gbr:Gbro_1644

Subsystem: Arginine and proline metabolism